Mismatch repair - Paenibacillus sp. FSL R5-0345
KEGG pathway paef03430
Organism: Paenibacillus sp. FSL R5-0345 (Prokaryotes > Bacteria > Bacilli > Paenibacillus)
Derived from the reference map by orthology, which does not show that the pathway is active here.
Class: Genetic Information Processing > Replication and repair

Genes
  R50345_17155: DNA mismatch repair protein MutS [K03555]
  R50345_08340: recombination and DNA strand exchange inhibitor protein [K07456]
  R50345_30705: DNA mismatch repair protein MutS [K07456]
  R50345_17150: DNA mismatch repair protein MutL [K03572]
  R50345_15955: DNA helicase II [K03657; EC 5.6.2.4]
  R50345_30250: helicase [K03657; EC 5.6.2.4]
  R50345_23820: helicase UvrD [K03657; EC 5.6.2.4]
  R50345_12785: helicase [K03657; EC 5.6.2.4]
  R50345_28140: ATP-dependent DNA helicase PcrA [K03657; EC 5.6.2.4]
  R50345_01535: ATP-dependent DNA helicase UvrD [K03657; EC 5.6.2.4]
  R50345_21540: exodeoxyribonuclease VII large subunit [K03601; EC 3.1.11.6]
  R50345_21535: exodeoxyribonuclease VII small subunit [K03602; EC 3.1.11.6]
  R50345_23895: single-stranded DNA exonuclease [K07462; EC 3.1.-.-]
  R50345_30715: single-stranded DNA-binding protein [K03111]
  R50345_09575: DNA polymerase III subunit alpha [K02337; EC 2.7.7.7]
  polC (R50345_18640): DNA polymerase III PolC [K03763; EC 2.7.7.7]
  R50345_00015: DNA polymerase III subunit beta [K02338; EC 2.7.7.7]
  R50345_11945: hypothetical protein [K02338; EC 2.7.7.7]
  R50345_00670: DNA polymerase III subunit gamma/tau [K02343; EC 2.7.7.7]
  R50345_23640: DNA polymerase III subunit delta [K02340; EC 2.7.7.7]
  R50345_00155: ATPase [K02341; EC 2.7.7.7]
  R50345_10825: DNA polymerase III subunit epsilon [K02342; EC 2.7.7.7]
  R50345_07125: DNA polymerase III subunit epsilon [K02342; EC 2.7.7.7]
  R50345_28135: NAD-dependent DNA ligase LigA [K01972; EC 6.5.1.2]
